Cardiolipin Biosynthesis CL(18:2(9Z,12Z)/16:1(9Z)/22:5(7Z,10Z,13Z,16Z,19Z)/18:2(9Z,12Z)) (SMP0094777, PW095798)

Organism: Rattus norvegicus
Category: Metabolic

Reactions and transport:
1. NADH + Dihydroxyacetone phosphate + Hydrogen Ion => NAD + Glycerol 3-phosphate; catalyst: Glycerol-3-phosphate dehydrogenase [NAD(+)], cytoplasmic (Gpd1l)
2. Linoleoyl-CoA + Glycerol 3-phosphate => Coenzyme A + LPA(18:2(9Z,12Z)/0:0); catalyst: Glycerol-3-phosphate acyltransferase 2, mitochondrial (Gpat2)
3. LPA(18:2(9Z,12Z)/0:0) + Palmitoleyl-CoA => Coenzyme A + PA(18:2(9Z,12Z)/16:1(9Z)); catalyst: 1-acylglycerol-3-phosphate O-acyltransferase 1
4. Transport: PA(18:2(9Z,12Z)/16:1(9Z)) [Mitochondrial Outer Membrane] => PA(18:2(9Z,12Z)/16:1(9Z)) [Mitochondrial Inner Membrane]
5. Cytidine triphosphate + PA(18:2(9Z,12Z)/16:1(9Z)) => CDP-DG(18:2(9Z,12Z)/16:1(9Z)) + Pyrophosphate; catalyst: Phosphatidate cytidylyltransferase (Cds2); EC 2.7.7.41
6. CDP-DG(18:2(9Z,12Z)/16:1(9Z)) + Glycerol 3-phosphate => Cytidine monophosphate + PGP(18:2(9Z,12Z)/16:1(9Z)); catalyst: CDP-diacylglycerol--glycerol-3-phosphate 3-phosphatidyltransferase (Pgs1); EC 2.7.8.5
7. Water + PGP(18:2(9Z,12Z)/16:1(9Z)) => PG(18:2(9Z,12Z)/16:1(9Z)) + Phosphate; catalyst: Phosphatidylglycerophosphatase and protein-tyrosine phosphatase 1 (Ptpmt1)
8. PG(18:2(9Z,12Z)/16:1(9Z)) + CDP-DG(22:5(7Z,10Z,13Z,16Z,19Z)/18:2(9Z,12Z)) => Cytidine monophosphate + CL(18:2(9Z,12Z)/16:1(9Z)/22:5(7Z,10Z,13Z,16Z,19Z)/18:2(9Z,12Z)); catalyst: Cardiolipin synthase (CMP-forming) (Crls1)

Linked pathways:
Glycolysis via Dihydroxyacetone phosphate

Proteins:
Phosphatidate cytidylyltransferase (Cds2, G3V8W2); Phosphatidylglycerophosphatase and protein-tyrosine phosphatase 1 (Ptpmt1, G3V7B6); CDP-diacylglycerol--glycerol-3-phosphate 3-phosphatidyltransferase (Pgs1, D4A5W8); Cardiolipin synthase (CMP-forming) (Crls1, Q5U2V5); Glycerol-3-phosphate dehydrogenase [NAD(+)] (Gpd1l, D3ZAP9); Glycerol-3-phosphate acyltransferase 2, mitochondrial (Gpat2, D3ZI76); 1-acylglycerol-3-phosphate O-acyltransferase 1

Metabolites:
CDP-DG(18:2(9Z,12Z)/16:1(9Z)); CDP-DG(22:5(7Z,10Z,13Z,16Z,19Z)/18:2(9Z,12Z)); CL(18:2(9Z,12Z)/16:1(9Z)/22:5(7Z,10Z,13Z,16Z,19Z)/18:2(9Z,12Z)); Coenzyme A; Cytidine monophosphate; Cytidine triphosphate; Dihydroxyacetone phosphate; Glycerol 3-phosphate; Hydrogen Ion; LPA(18:2(9Z,12Z)/0:0); Linoleoyl-CoA; NAD; NADH; PA(18:2(9Z,12Z)/16:1(9Z)); PG(18:2(9Z,12Z)/16:1(9Z)); PGP(18:2(9Z,12Z)/16:1(9Z)); Palmitoleyl-CoA; Phosphate; Pyrophosphate; Water

Description:
Cardiolipin (CL) is an important component of the inner mitochondrial membrane where it constitutes about 20% of the total lipid composition. It is essential for the optimal function of numerous enzymes that are involved in mitochondrial energy metabolism (Wikipedia). Cardiolipin biosynthesis occurs mainly in the mitochondria, but there also exists an alternative synthesis route for CDP-diacylglycerol that takes place in the endoplasmic reticulum. This second route may supplement this pathway. All membrane-localized enzymes are coloured dark green in the image. First, dihydroxyacetone phosphate (or glycerone phosphate) from glycolysis is used by the cytosolic enzyme glycerol-3-phosphate dehydrogenase [NAD(+)] to synthesize sn-glycerol 3-phosphate. Second, the mitochondrial outer membrane enzyme glycerol-3-phosphate acyltransferase esterifies an acyl-group to the sn-1 position of sn-glycerol 3-phosphate to form 1-acyl-sn-glycerol 3-phosphate (lysophosphatidic acid or LPA). Third, the enzyme 1-acyl-sn-glycerol-3-phosphate acyltransferase converts LPA into phosphatidic acid (PA or 1,2-diacyl-sn-glycerol 3-phosphate) by esterifying an acyl-group to the sn-2 position of the glycerol backbone. PA is then transferred to the inner mitochondrial membrane to continue cardiolipin synthesis. Fourth, magnesium-dependent phosphatidate cytidylyltransferase catalyzes the conversion of PA into CDP-diacylglycerol. Fifth, CDP-diacylglycerol--glycerol-3-phosphate 3-phosphatidyltransferase synthesizes phosphatidylglycerophosphate (PGP). Sixth, phosphatidylglycerophosphatase and protein-tyrosine phosphatase dephosphorylates PGP to form phosphatidylglycerol (PG). Last, cardiolipin synthase catalyzes the synthesis of cardiolipin by transferring a phosphatidyl group from a second CDP-diacylglycerol to PG. It requires a divalent metal cation cofactor.